# Fatty acid metabolism - Mycolicibacillus parakoreensis
KEGG pathway mpak01212
Organism: Mycolicibacillus parakoreensis (Prokaryotes > Bacteria > Actinomycetota > Mycolicibacillus)
The steps and any description are KEGG's general ones. This genome's genes are matched to them by orthology.
Only part of this genome's gene assignments is listed here.
Class: Pathway map

Fatty acid biosynthesis, elongation (module M00083, complete in this genome):
(1) Acetyl-[acyl-carrier protein] + Malonyl-[acyl-carrier protein] => Acetoacetyl-[acp]. Acetyl-[acyl-carrier protein] + Malonyl-[acyl-carrier protein] <=> Acetoacetyl-[acp] + CO2 + Acyl-carrier protein (R04355, EC 2.3.1.-). Catalysed by fatty acid synthase, bacteria type: MIU77_05505.
(2) Acetoacetyl-[acp] => (3R)-3-Hydroxybutanoyl-[acyl-carrier protein]. (3R)-3-Hydroxybutanoyl-[acyl-carrier protein] + NADP+ <=> Acetoacetyl-[acp] + NADPH + H+ (R04533, EC 1.1.1.100, 2.3.1.-). Catalysed by 3-oxoacyl-[acyl-carrier protein] reductase: MIU77_02810, MIU77_17650, MIU77_18270; fatty acid synthase, bacteria type: MIU77_05505.
(3) (3R)-3-Hydroxybutanoyl-[acyl-carrier protein] => But-2-enoyl-[acyl-carrier protein]. (3R)-3-Hydroxybutanoyl-[acyl-carrier protein] <=> But-2-enoyl-[acyl-carrier protein] + H2O (R04428, EC 2.3.1.-). Catalysed by fatty acid synthase, bacteria type: MIU77_05505.
(4) But-2-enoyl-[acyl-carrier protein] => Butyryl-[acp]. Butyryl-[acp] + NAD+ <=> But-2-enoyl-[acyl-carrier protein] + NADH + H+ (R04429, EC 2.3.1.-). Catalysed by fatty acid synthase, bacteria type: MIU77_05505.
(5) Butyryl-[acp] + Malonyl-[acyl-carrier protein] => 3-Oxohexanoyl-[acp]. Butyryl-[acp] + Malonyl-[acyl-carrier protein] <=> 3-Oxohexanoyl-[acp] + CO2 + Acyl-carrier protein (R04952, EC 2.3.1.-). Catalysed by fatty acid synthase, bacteria type: MIU77_05505.
(6) 3-Oxohexanoyl-[acp] => (3R)-3-Hydroxyhexanoyl-[acyl-carrier protein]. (3R)-3-Hydroxyhexanoyl-[acyl-carrier protein] + NADP+ <=> 3-Oxohexanoyl-[acp] + NADPH + H+ (R04953, EC 1.1.1.100, 2.3.1.-). Catalysed by 3-oxoacyl-[acyl-carrier protein] reductase: MIU77_02810, MIU77_17650, MIU77_18270; fatty acid synthase, bacteria type: MIU77_05505.
(7) (3R)-3-Hydroxyhexanoyl-[acyl-carrier protein] => trans-Hex-2-enoyl-[acp]. (3R)-3-Hydroxyhexanoyl-[acyl-carrier protein] <=> trans-Hex-2-enoyl-[acp] + H2O (R04954, EC 2.3.1.-). Catalysed by fatty acid synthase, bacteria type: MIU77_05505.
(8) trans-Hex-2-enoyl-[acp] => Hexanoyl-[acp]. Hexanoyl-[acp] + NAD+ <=> trans-Hex-2-enoyl-[acp] + NADH + H+ (R04955, EC 2.3.1.-). Catalysed by fatty acid synthase, bacteria type: MIU77_05505.
(9) Hexanoyl-[acp] + Malonyl-[acyl-carrier protein] => 3-Oxooctanoyl-[acp]. Hexanoyl-[acp] + Malonyl-[acyl-carrier protein] <=> 3-Oxooctanoyl-[acp] + CO2 + Acyl-carrier protein (R04957, EC 2.3.1.-). Catalysed by fatty acid synthase, bacteria type: MIU77_05505.
(10) 3-Oxooctanoyl-[acp] => (3R)-3-Hydroxyoctanoyl-[acyl-carrier protein]. (3R)-3-Hydroxyoctanoyl-[acyl-carrier protein] + NADP+ <=> 3-Oxooctanoyl-[acp] + NADPH + H+ (R04536, EC 1.1.1.100, 2.3.1.-). Catalysed by 3-oxoacyl-[acyl-carrier protein] reductase: MIU77_02810, MIU77_17650, MIU77_18270; fatty acid synthase, bacteria type: MIU77_05505.
(11) (3R)-3-Hydroxyoctanoyl-[acyl-carrier protein] => trans-Oct-2-enoyl-[acp]. (3R)-3-Hydroxyoctanoyl-[acyl-carrier protein] <=> trans-Oct-2-enoyl-[acp] + H2O (R04537, EC 2.3.1.-). Catalysed by fatty acid synthase, bacteria type: MIU77_05505.
(12) trans-Oct-2-enoyl-[acp] => Octanoyl-[acp]. Octanoyl-[acp] + NAD+ <=> trans-Oct-2-enoyl-[acp] + NADH + H+ (R04958, EC 2.3.1.-). Catalysed by fatty acid synthase, bacteria type: MIU77_05505.
(13) Octanoyl-[acp] + Malonyl-[acyl-carrier protein] => 3-Oxodecanoyl-[acp]. Octanoyl-[acp] + Malonyl-[acyl-carrier protein] <=> 3-Oxodecanoyl-[acp] + CO2 + Acyl-carrier protein (R04960, EC 2.3.1.-). Catalysed by fatty acid synthase, bacteria type: MIU77_05505.
(14) 3-Oxodecanoyl-[acp] => (3R)-3-Hydroxydecanoyl-[acyl-carrier protein]. (3R)-3-Hydroxydecanoyl-[acyl-carrier protein] + NADP+ <=> 3-Oxodecanoyl-[acp] + NADPH (R04534, EC 1.1.1.100, 2.3.1.-). Catalysed by 3-oxoacyl-[acyl-carrier protein] reductase: MIU77_02810, MIU77_17650, MIU77_18270; fatty acid synthase, bacteria type: MIU77_05505.
(15) (3R)-3-Hydroxydecanoyl-[acyl-carrier protein] => trans-Dec-2-enoyl-[acp]. (3R)-3-Hydroxydecanoyl-[acyl-carrier protein] <=> trans-Dec-2-enoyl-[acp] + H2O (R04535, EC 2.3.1.-). Catalysed by fatty acid synthase, bacteria type: MIU77_05505.
(16) trans-Dec-2-enoyl-[acp] => Decanoyl-[acp]. Decanoyl-[acp] + NAD+ <=> trans-Dec-2-enoyl-[acp] + NADH + H+ (R04961, EC 2.3.1.-). Catalysed by fatty acid synthase, bacteria type: MIU77_05505.
(17) Decanoyl-[acp] + Malonyl-[acyl-carrier protein] => 3-Oxododecanoyl-[acp]. Decanoyl-[acp] + Malonyl-[acyl-carrier protein] <=> 3-Oxododecanoyl-[acp] + CO2 + Acyl-carrier protein (R04963, EC 2.3.1.-). Catalysed by fatty acid synthase, bacteria type: MIU77_05505.
(18) 3-Oxododecanoyl-[acp] => (3R)-3-Hydroxydodecanoyl-[acyl-carrier protein]. (3R)-3-Hydroxydodecanoyl-[acyl-carrier protein] + NADP+ <=> 3-Oxododecanoyl-[acp] + NADPH + H+ (R04964, EC 1.1.1.100, 2.3.1.-). Catalysed by 3-oxoacyl-[acyl-carrier protein] reductase: MIU77_02810, MIU77_17650, MIU77_18270; fatty acid synthase, bacteria type: MIU77_05505.
(19) (3R)-3-Hydroxydodecanoyl-[acyl-carrier protein] => trans-Dodec-2-enoyl-[acp]. (3R)-3-Hydroxydodecanoyl-[acyl-carrier protein] <=> trans-Dodec-2-enoyl-[acp] + H2O (R04965, EC 2.3.1.-). Catalysed by fatty acid synthase, bacteria type: MIU77_05505.
(20) trans-Dodec-2-enoyl-[acp] => Dodecanoyl-[acyl-carrier protein]. Dodecanoyl-[acyl-carrier protein] + NAD+ <=> trans-Dodec-2-enoyl-[acp] + NADH + H+ (R04724, EC 2.3.1.-). Catalysed by fatty acid synthase, bacteria type: MIU77_05505.
(21) Dodecanoyl-[acyl-carrier protein] + Malonyl-[acyl-carrier protein] => 3-Oxotetradecanoyl-[acp]. Dodecanoyl-[acyl-carrier protein] + Malonyl-[acyl-carrier protein] <=> 3-Oxotetradecanoyl-[acp] + CO2 + Acyl-carrier protein (R04726, EC 2.3.1.-). Catalysed by fatty acid synthase, bacteria type: MIU77_05505.
(22) 3-Oxotetradecanoyl-[acp] => (3R)-3-Hydroxytetradecanoyl-[acyl-carrier protein]. (3R)-3-Hydroxytetradecanoyl-[acyl-carrier protein] + NADP+ <=> 3-Oxotetradecanoyl-[acp] + NADPH + H+ (R04566, EC 1.1.1.100, 2.3.1.-). Catalysed by 3-oxoacyl-[acyl-carrier protein] reductase: MIU77_02810, MIU77_17650, MIU77_18270; fatty acid synthase, bacteria type: MIU77_05505.
(23) (3R)-3-Hydroxytetradecanoyl-[acyl-carrier protein] => trans-Tetradec-2-enoyl-[acp]. (3R)-3-Hydroxytetradecanoyl-[acyl-carrier protein] <=> trans-Tetradec-2-enoyl-[acp] + H2O (R04568, EC 2.3.1.-). Catalysed by fatty acid synthase, bacteria type: MIU77_05505.
(24) trans-Tetradec-2-enoyl-[acp] => Tetradecanoyl-[acp]. Tetradecanoyl-[acp] + NAD+ <=> trans-Tetradec-2-enoyl-[acp] + NADH + H+ (R04966, EC 2.3.1.-). Catalysed by fatty acid synthase, bacteria type: MIU77_05505.
(25) Tetradecanoyl-[acp] + Malonyl-[acyl-carrier protein] => 3-Oxohexadecanoyl-[acp]. Tetradecanoyl-[acp] + Malonyl-[acyl-carrier protein] <=> 3-Oxohexadecanoyl-[acp] + CO2 + Acyl-carrier protein (R04968, EC 2.3.1.-). Catalysed by fatty acid synthase, bacteria type: MIU77_05505.
(26) 3-Oxohexadecanoyl-[acp] => (3R)-3-Hydroxypalmitoyl-[acyl-carrier protein]. (3R)-3-Hydroxypalmitoyl-[acyl-carrier protein] + NADP+ <=> 3-Oxohexadecanoyl-[acp] + NADPH + H+ (R04543, EC 1.1.1.100, 2.3.1.-). Catalysed by 3-oxoacyl-[acyl-carrier protein] reductase: MIU77_02810, MIU77_17650, MIU77_18270; fatty acid synthase, bacteria type: MIU77_05505.
(27) (3R)-3-Hydroxypalmitoyl-[acyl-carrier protein] => trans-Hexadec-2-enoyl-[acp]. (3R)-3-Hydroxypalmitoyl-[acyl-carrier protein] <=> trans-Hexadec-2-enoyl-[acp] + H2O (R04544, EC 2.3.1.-). Catalysed by fatty acid synthase, bacteria type: MIU77_05505.
(28) trans-Hexadec-2-enoyl-[acp] => Hexadecanoyl-[acp]. Hexadecanoyl-[acp] + NAD+ <=> trans-Hexadec-2-enoyl-[acp] + NADH + H+ (R04969, EC 2.3.1.-). Catalysed by fatty acid synthase, bacteria type: MIU77_05505.

beta-Oxidation (module M00087, complete in this genome):
(1) Palmitoyl-CoA => trans-Hexadec-2-enoyl-CoA. Palmitoyl-CoA + FAD <=> trans-Hexadec-2-enoyl-CoA + FADH2 (R01279, EC 1.3.3.6). Catalysed by acyl-CoA oxidase: MIU77_06375.
(2) trans-Hexadec-2-enoyl-CoA <=> (S)-3-Hydroxyhexadecanoyl-CoA. (S)-3-Hydroxyhexadecanoyl-CoA <=> trans-Hexadec-2-enoyl-CoA + H2O (R04738, EC 4.2.1.17). Catalysed by enoyl-CoA hydratase: MIU77_04060, MIU77_05690, MIU77_09500, MIU77_12960; 3-hydroxyacyl-CoA dehydrogenase / enoyl-CoA hydratase / 3-hydroxybutyryl-CoA epimerase: MIU77_03115.
(3) (S)-3-Hydroxyhexadecanoyl-CoA <=> 3-Oxopalmitoyl-CoA. (S)-3-Hydroxyhexadecanoyl-CoA + NAD+ <=> 3-Oxopalmitoyl-CoA + NADH + H+ (R04737, EC 1.1.1.35). Catalysed by 3-hydroxyacyl-CoA dehydrogenase / enoyl-CoA hydratase / 3-hydroxybutyryl-CoA epimerase: MIU77_03115.
(4) 3-Oxopalmitoyl-CoA <=> Tetradecanoyl-CoA + Acetyl-CoA. Tetradecanoyl-CoA + Acetyl-CoA <=> CoA + 3-Oxopalmitoyl-CoA (R03991, EC 2.3.1.16). Catalysed by acetyl-CoA acyltransferase: MIU77_04370, MIU77_10560, MIU77_10980, MIU77_12085.
(5) Tetradecanoyl-CoA => trans-Tetradec-2-enoyl-CoA. Tetradecanoyl-CoA + FAD <=> trans-Tetradec-2-enoyl-CoA + FADH2 (R03990, EC 1.3.3.6). Catalysed by acyl-CoA oxidase: MIU77_06375.
(6) trans-Tetradec-2-enoyl-CoA <=> (S)-3-Hydroxytetradecanoyl-CoA. (S)-3-Hydroxytetradecanoyl-CoA <=> trans-Tetradec-2-enoyl-CoA + H2O (R04740, EC 4.2.1.17). Catalysed by enoyl-CoA hydratase: MIU77_04060, MIU77_05690, MIU77_09500, MIU77_12960; 3-hydroxyacyl-CoA dehydrogenase / enoyl-CoA hydratase / 3-hydroxybutyryl-CoA epimerase: MIU77_03115.
(7) (S)-3-Hydroxytetradecanoyl-CoA <=> 3-Oxotetradecanoyl-CoA. (S)-3-Hydroxytetradecanoyl-CoA + NAD+ <=> 3-Oxotetradecanoyl-CoA + NADH (R04739, EC 1.1.1.35). Catalysed by 3-hydroxyacyl-CoA dehydrogenase / enoyl-CoA hydratase / 3-hydroxybutyryl-CoA epimerase: MIU77_03115.
(8) 3-Oxotetradecanoyl-CoA <=> Lauroyl-CoA + Acetyl-CoA. Lauroyl-CoA + Acetyl-CoA <=> CoA + 3-Oxotetradecanoyl-CoA (R03858, EC 2.3.1.16). Catalysed by acetyl-CoA acyltransferase: MIU77_04370, MIU77_10560, MIU77_10980, MIU77_12085.
(9) Lauroyl-CoA => 2-trans-Dodecenoyl-CoA. Lauroyl-CoA + FAD <=> 2-trans-Dodecenoyl-CoA + FADH2 (R03857, EC 1.3.3.6). Catalysed by acyl-CoA oxidase: MIU77_06375.
(10) 2-trans-Dodecenoyl-CoA <=> (S)-3-Hydroxydodecanoyl-CoA. (S)-3-Hydroxydodecanoyl-CoA <=> 2-trans-Dodecenoyl-CoA + H2O (R04170, EC 4.2.1.17). Catalysed by enoyl-CoA hydratase: MIU77_04060, MIU77_05690, MIU77_09500, MIU77_12960; 3-hydroxyacyl-CoA dehydrogenase / enoyl-CoA hydratase / 3-hydroxybutyryl-CoA epimerase: MIU77_03115.
(11) (S)-3-Hydroxydodecanoyl-CoA <=> 3-Oxododecanoyl-CoA. (S)-3-Hydroxydodecanoyl-CoA + NAD+ <=> 3-Oxododecanoyl-CoA + NADH + H+ (R04741, EC 1.1.1.35). Catalysed by 3-hydroxyacyl-CoA dehydrogenase / enoyl-CoA hydratase / 3-hydroxybutyryl-CoA epimerase: MIU77_03115.
(12) 3-Oxododecanoyl-CoA <=> Decanoyl-CoA + Acetyl-CoA. Decanoyl-CoA + Acetyl-CoA <=> CoA + 3-Oxododecanoyl-CoA (R04742, EC 2.3.1.16). Catalysed by acetyl-CoA acyltransferase: MIU77_04370, MIU77_10560, MIU77_10980, MIU77_12085.
(13) Decanoyl-CoA => trans-Dec-2-enoyl-CoA. Decanoyl-CoA + FAD <=> trans-Dec-2-enoyl-CoA + FADH2 (R04754, EC 1.3.3.6). Catalysed by acyl-CoA oxidase: MIU77_06375.
(14) trans-Dec-2-enoyl-CoA <=> (S)-Hydroxydecanoyl-CoA. (S)-Hydroxydecanoyl-CoA <=> trans-Dec-2-enoyl-CoA + H2O (R04744, EC 4.2.1.17). Catalysed by enoyl-CoA hydratase: MIU77_04060, MIU77_05690, MIU77_09500, MIU77_12960; 3-hydroxyacyl-CoA dehydrogenase / enoyl-CoA hydratase / 3-hydroxybutyryl-CoA epimerase: MIU77_03115.
(15) (S)-Hydroxydecanoyl-CoA <=> 3-Oxodecanoyl-CoA. Reaction R04743.
(16) 3-Oxodecanoyl-CoA <=> Octanoyl-CoA + Acetyl-CoA. Octanoyl-CoA + Acetyl-CoA <=> CoA + 3-Oxodecanoyl-CoA (R03778, EC 2.3.1.16). Catalysed by acetyl-CoA acyltransferase: MIU77_04370, MIU77_10560, MIU77_10980, MIU77_12085.
(17) Octanoyl-CoA => trans-Oct-2-enoyl-CoA. Octanoyl-CoA + FAD <=> trans-Oct-2-enoyl-CoA + FADH2 (R03777, EC 1.3.3.6). Catalysed by acyl-CoA oxidase: MIU77_06375.
(18) trans-Oct-2-enoyl-CoA <=> (S)-3-Hydroxyoctanoyl-CoA. (S)-3-Hydroxyoctanoyl-CoA <=> trans-Oct-2-enoyl-CoA + H2O (R04746, EC 4.2.1.17). Catalysed by enoyl-CoA hydratase: MIU77_04060, MIU77_05690, MIU77_09500, MIU77_12960; 3-hydroxyacyl-CoA dehydrogenase / enoyl-CoA hydratase / 3-hydroxybutyryl-CoA epimerase: MIU77_03115.
(19) (S)-3-Hydroxyoctanoyl-CoA <=> 3-Oxooctanoyl-CoA. (S)-3-Hydroxyoctanoyl-CoA + NAD+ <=> 3-Oxooctanoyl-CoA + NADH + H+ (R04745, EC 1.1.1.35). Catalysed by 3-hydroxyacyl-CoA dehydrogenase / enoyl-CoA hydratase / 3-hydroxybutyryl-CoA epimerase: MIU77_03115.
(20) 3-Oxooctanoyl-CoA <=> Hexanoyl-CoA + Acetyl-CoA. Hexanoyl-CoA + Acetyl-CoA <=> CoA + 3-Oxooctanoyl-CoA (R04747, EC 2.3.1.16). Catalysed by acetyl-CoA acyltransferase: MIU77_04370, MIU77_10560, MIU77_10980, MIU77_12085.
(21) Hexanoyl-CoA => trans-Hex-2-enoyl-CoA. Hexanoyl-CoA + FAD <=> trans-Hex-2-enoyl-CoA + FADH2 (R04751, EC 1.3.3.6). Catalysed by acyl-CoA oxidase: MIU77_06375.
(22) trans-Hex-2-enoyl-CoA <=> (S)-Hydroxyhexanoyl-CoA. (S)-Hydroxyhexanoyl-CoA <=> trans-Hex-2-enoyl-CoA + H2O (R04749, EC 4.2.1.17). Catalysed by enoyl-CoA hydratase: MIU77_04060, MIU77_05690, MIU77_09500, MIU77_12960; 3-hydroxyacyl-CoA dehydrogenase / enoyl-CoA hydratase / 3-hydroxybutyryl-CoA epimerase: MIU77_03115.
(23) (S)-Hydroxyhexanoyl-CoA <=> 3-Oxohexanoyl-CoA. (S)-Hydroxyhexanoyl-CoA + NAD+ <=> 3-Oxohexanoyl-CoA + NADH + H+ (R04748, EC 1.1.1.35). Catalysed by 3-hydroxyacyl-CoA dehydrogenase / enoyl-CoA hydratase / 3-hydroxybutyryl-CoA epimerase: MIU77_03115.
(24) 3-Oxohexanoyl-CoA <=> Butanoyl-CoA + Acetyl-CoA. Acetyl-CoA + Butanoyl-CoA <=> CoA + 3-Oxohexanoyl-CoA (R01177, EC 2.3.1.16, 2.3.1.9). Catalysed by acetyl-CoA C-acetyltransferase: MIU77_02055, MIU77_02125, MIU77_02255, MIU77_03110, MIU77_03625, MIU77_04075, MIU77_07180, MIU77_08280, MIU77_08630, MIU77_10615, MIU77_10805, MIU77_17645; acetyl-CoA acyltransferase: MIU77_04370, MIU77_10560, MIU77_10980, MIU77_12085.
(25) Butanoyl-CoA <=> Crotonoyl-CoA. Butanoyl-CoA + FAD <=> FADH2 + Crotonoyl-CoA (R01175, EC 1.3.3.6). Catalysed by acyl-CoA oxidase: MIU77_06375.
(26) Crotonoyl-CoA <=> (S)-3-Hydroxybutanoyl-CoA. (S)-3-Hydroxybutanoyl-CoA <=> Crotonoyl-CoA + H2O (R03026, EC 4.2.1.17). Catalysed by enoyl-CoA hydratase: MIU77_04060, MIU77_05690, MIU77_09500, MIU77_12960; 3-hydroxyacyl-CoA dehydrogenase / enoyl-CoA hydratase / 3-hydroxybutyryl-CoA epimerase: MIU77_03115.
(27) (S)-3-Hydroxybutanoyl-CoA <=> Acetoacetyl-CoA. (S)-3-Hydroxybutanoyl-CoA + NAD+ <=> Acetoacetyl-CoA + NADH + H+ (R01975, EC 1.1.1.35). Catalysed by 3-hydroxyacyl-CoA dehydrogenase / enoyl-CoA hydratase / 3-hydroxybutyryl-CoA epimerase: MIU77_03115.
(28) Acetoacetyl-CoA <=> Acetyl-CoA. 2 Acetyl-CoA <=> CoA + Acetoacetyl-CoA (R00238, EC 2.3.1.16, 2.3.1.9). Catalysed by acetyl-CoA C-acetyltransferase: MIU77_02055, MIU77_02125, MIU77_02255, MIU77_03110, MIU77_03625, MIU77_04075, MIU77_07180, MIU77_08280, MIU77_08630, MIU77_10615, MIU77_10805, MIU77_17645; acetyl-CoA acyltransferase: MIU77_04370, MIU77_10560, MIU77_10980, MIU77_12085.

Fatty acid biosynthesis, initiation (module M00082, partly present):
(1) Acetyl-CoA => Malonyl-CoA. Reaction R00742.
(2) Malonyl-CoA => Malonyl-[acyl-carrier protein]. Malonyl-CoA + Acyl-carrier protein <=> CoA + Malonyl-[acyl-carrier protein] (R01626, EC 2.3.1.-). Catalysed by fatty acid synthase, bacteria type: MIU77_05505.
(3) From the substrate of step 1: Acetyl-CoA => Acetyl-[acyl-carrier protein]. Acetyl-CoA + Acyl-carrier protein <=> CoA + Acetyl-[acyl-carrier protein] (R01624, EC 2.3.1.-). Catalysed by fatty acid synthase, bacteria type: MIU77_05505.
(4) Acetyl-[acyl-carrier protein] + Malonyl-[acyl-carrier protein] => Acetoacetyl-[acp]. Reaction R04355 (MIU77_05505), as in step 1 of module M00083.

Further reactions:
- (6Z,9Z,12Z,15Z,18Z,21Z)-Tetracosahexaenoyl-CoA => (2E,6Z,9Z,12Z,15Z,18Z,21Z)-Tetracosaheptaenoyl-CoA. (6Z,9Z,12Z,15Z,18Z,21Z)-Tetracosahexaenoyl-CoA + Oxygen <=> (2E,6Z,9Z,12Z,15Z,18Z,21Z)-Tetracosaheptaenoyl-CoA + Hydrogen peroxide (R07934, EC 1.3.3.6). Catalysed by acyl-CoA oxidase: MIU77_06375.
- (6Z,9Z,12Z,15Z,18Z)-Tetracosapentaenoyl-CoA => (2E,6Z,9Z,12Z,15Z,18Z)-Tetracosahexaenoyl-CoA. (6Z,9Z,12Z,15Z,18Z)-Tetracosapentaenoyl-CoA + Oxygen <=> (2E,6Z,9Z,12Z,15Z,18Z)-Tetracosahexaenoyl-CoA + Hydrogen peroxide (R07950, EC 1.3.3.6). Catalysed by acyl-CoA oxidase: MIU77_06375.
- Hexadecanoyl-[acp] => 3-Oxostearoyl-[acp]. Hexadecanoyl-[acp] + Malonyl-[acyl-carrier protein] <=> 3-Oxostearoyl-[acp] + Acyl-carrier protein + CO2 (R07762, EC 2.3.1.-). Catalysed by fatty acid synthase, bacteria type: MIU77_05505.
- 3-Oxostearoyl-[acp] => (3R)-3-Hydroxyoctadecanoyl-[acyl-carrier protein]. 3-Oxostearoyl-[acp] + NADPH + H+ <=> (3R)-3-Hydroxyoctadecanoyl-[acyl-carrier protein] + NADP+ (R07763, EC 1.1.1.100, 2.3.1.-). Catalysed by 3-oxoacyl-[acyl-carrier protein] reductase: MIU77_02810, MIU77_17650, MIU77_18270; fatty acid synthase, bacteria type: MIU77_05505.
- (3R)-3-Hydroxyoctadecanoyl-[acyl-carrier protein] => (2E)-Octadecenoyl-[acp]. (3R)-3-Hydroxyoctadecanoyl-[acyl-carrier protein] <=> (2E)-Octadecenoyl-[acp] + H2O (R07764, EC 2.3.1.-). Catalysed by fatty acid synthase, bacteria type: MIU77_05505.
- (2E)-Octadecenoyl-[acp] => Octadecanoyl-[acyl-carrier protein]. (2E)-Octadecenoyl-[acp] + NADH + H+ <=> Octadecanoyl-[acyl-carrier protein] + NAD+ (R07765, EC 2.3.1.-). Catalysed by fatty acid synthase, bacteria type: MIU77_05505.
- Links Octadecanoyl-[acyl-carrier protein] and Oleoyl-[acyl-carrier protein]. Octadecanoyl-[acyl-carrier protein] + 2 Reduced ferredoxin + Oxygen + 2 H+ <=> Oleoyl-[acyl-carrier protein] + 2 Oxidized ferredoxin + 2 H2O (R03370, EC 1.14.19.2). Catalysed by acyl-[acyl-carrier protein] desaturase: MIU77_04335.
- Hexadecanoyl-[acp] => Palmitoyl-CoA. Hexadecanoyl-[acp] + CoA <=> Palmitoyl-CoA + Acyl-carrier protein (R10700, EC 2.3.1.-). Catalysed by fatty acid synthase, bacteria type: MIU77_05505.

Modules complete in this genome:
- Fatty acid biosynthesis, elongation (M00083)
- beta-Oxidation (M00087)
